2702.327 (emmamglass/Gardnerella_Pangenome): Aminoacyl-tRNA biosynthesis
Organism: Gardnerella vaginalis
19 reactions and 24 genes.
The model file names no subsystems; reactions are grouped by the subsystem or pathway that their identifiers have in BiGG, VMH, KEGG or MetaCyc, so a group may be only a fragment of its pathway.
The model names genes by KEGG entries, such as gvg:HMPREF0421_20584. These are probably homologs, not this organism's own genes.

reaction | equation | compartment | EC | gene rule | PMID
L-Phenylalanine:tRNA(Ala) ligase (AMP-forming) | L-Phenylalanine + tRNA(Phe) + ATP <-> L-Phenylalanyl-tRNA(Phe) + PPi + AMP + H+ | cytosol | 6.1.1.20 | gvg:HMPREF0421_20584 or gvh:HMPREF9231_0965 | -
L-Lysine:tRNALys ligase (AMP-forming) | L-Lysine + tRNA(Lys) + ATP <-> L-Lysyl-tRNA + PPi + AMP | cytosol | 6.1.1.6 | gvg:HMPREF0421_20537 or mul:MUL_1626 | -
Glycine:tRNA(Gly) ligase (AMP-forming) | Glycine + tRNA(Gly) + ATP <-> Glycyl-tRNA(Gly) + PPi + AMP + H+ | cytosol | 6.1.1.14 | gvg:HMPREF0421_20511 | -
L-Proline:tRNA(Pro) ligase (AMP-forming) | tRNA(Pro) + L-Proline + ATP <-> L-Prolyl-tRNA(Pro) + PPi + AMP + 2 H+ | cytosol | 6.1.1.15 | gvh:HMPREF9231_0633 | -
Histidyl-tRNA synthetase | L-Histidine + tRNA(His) + ATP <-> L-Histidyl-tRNA(His) + PPi + AMP + H+ | cytosol | 6.1.1.21 | gvh:HMPREF9231_0740 | -
Isoleucyl-tRNA synthetase | L-Isoleucine + tRNA(Ile) + ATP <-> L-Isoleucyl-tRNA(Ile) + PPi + AMP + H+ | cytosol | 6.1.1.5 | gvg:HMPREF0421_20485 or cgw:UR58_C0001G0310 | -
L-Tryptophan -tRNA(Trp) ligase (AMP-forming) | L-Tryptophan + tRNA(Trp) + ATP <-> L-Tryptophanyl-tRNA(Trp) + PPi + AMP + H+ | cytosol | 6.1.1.2 | gvg:HMPREF0421_20153 | -
L-Tyrosine:tRNA(Tyr) ligase (AMP-forming) | L-Tyrosine + tRNA(Tyr) + ATP <-> L-Tyrosyl-tRNA(Tyr) + PPi + AMP + H+ | cytosol | 6.1.1.1 | gvg:HMPREF0421_20590 | -
L-Serine:tRNA(Ser) ligase (AMP-forming) | tRNA(Ser) + ATP + L-Serine <-> L-Seryl-tRNA(Ser) + PPi + AMP + 2 H+ | cytosol | 6.1.1.11 | gvg:HMPREF0421_20415 | -
L-Valine:tRNAVal ligase (AMP-forming) | L-Valine + tRNA(Val) + ATP <-> L-Valyl-tRNA(Val) + PPi + AMP + H+ | cytosol | 6.1.1.9 | gvh:HMPREF9231_0202 | -
Arginyl-tRNA synthetase | L-Arginine + tRNA(Arg) + ATP <-> L-Arginyl-tRNA + PPi + AMP + H+ | cytosol | 6.1.1.19 | gvg:HMPREF0421_21318 | -
L-Leucine:tRNA(Leu) ligase (AMP-forming) | L-Leucine + tRNA(Leu) + ATP <-> L-Leucyl-tRNA + PPi + AMP + H+ | cytosol | 6.1.1.4 | gvg:HMPREF0421_20733 | -
Aspartyl-tRNA synthetase | tRNA(Asp) + ATP + L-Aspartate <-> L-Aspartyl-tRNA(Asp) + PPi + AMP + H+ | cytosol | 6.1.1.12, 6.1.1.23 | gvg:HMPREF0421_20832 | -
L-Threonine:tRNA(Thr) ligase (AMP-forming) | L-Threonine + tRNA(Thr) + ATP <-> L-Threonyl-tRNA(Thr) + PPi + AMP + 2 H+ | cytosol | 6.1.1.3 | gvg:HMPREF0421_20690 | -
Alanine---Trna Ligase | ATP + L-Alanine + tRNA(Ala) <-> PPi + AMP + H+ + L-Alanyl-tRNA | cytosol | 6.1.1.7 | gvg:HMPREF0421_21093 | -
L-Cysteine:tRNA(Cys) ligase (AMP-forming) | tRNA(Cys) + ATP + L-Cysteine <-> L-Cysteinyl-tRNA(Cys) + PPi + AMP + H+ | cytosol | 6.1.1.16 | gvg:HMPREF0421_21138 | -
L-Methionine:tRNAMet ligase (AMP-forming) | tRNA(Met) + ATP + L-Methionine <-> PPi + AMP + H+ + L-Methionyl-tRNA | cytosol | 6.1.1.10 | gvg:HMPREF0421_20283 | -
Glu-Trna(Gln):L-Glutamine Amido-Ligase(Adp-Forming) | L-Glutamine + Glu-tRNA(Gln) + H2O + ATP <-> Gln-tRNA(Gln) + ADP + Phosphate + L-Glutamate + H+ | cytosol | 6.3.5.7 | gvg:HMPREF0421_20065 or gva:HMPREF0424_0106 or nac:AQV86_03005 or gvg:HMPREF0421_20064 | -
Asp-tRNA(Asn):L-glutamine amido-ligase (ADP-forming) | Asn-tRNA(Asn) + ADP + Phosphate + L-Glutamate + 2 H+ <-> Asp-tRNA(Asn) + H2O + ATP + L-Glutamine | cytosol | 6.3.5.6 | gvg:HMPREF0421_20065 or gva:HMPREF0424_0106 or nac:AQV86_03005 or gvg:HMPREF0421_20064 | -

Genes: gvg:HMPREF0421_20584, gvh:HMPREF9231_0965, gvg:HMPREF0421_20537, mul:MUL_1626, gvg:HMPREF0421_20511, gvh:HMPREF9231_0633, gvg:HMPREF0421_20065, gva:HMPREF0424_0106, nac:AQV86_03005, gvg:HMPREF0421_20064, gvh:HMPREF9231_0740, gvg:HMPREF0421_20485, cgw:UR58_C0001G0310, gvg:HMPREF0421_20153, gvg:HMPREF0421_20590, gvg:HMPREF0421_20415, gvh:HMPREF9231_0202, gvg:HMPREF0421_21318, gvg:HMPREF0421_20733, gvg:HMPREF0421_20832, gvg:HMPREF0421_20690, gvg:HMPREF0421_21093, gvg:HMPREF0421_21138, gvg:HMPREF0421_20283